Ubiquinone and other terpenoid-quinone biosynthesis in an organism or community that the file does not name
Subsystem of Cylindrospermopsis_SEED_model (TZhang-ui/cyanobacteria-thermal-boundaries), a genome-scale metabolic model of an organism or community that the file does not name. It holds 15 reactions and 13 genes.
The model file names no subsystems; reactions are grouped by the subsystem or pathway that their identifiers have in BiGG, VMH, KEGG or MetaCyc, so a group may be only a fragment of its pathway.

reaction | equation | compartment | EC | gene rule | PMID
solanesyl-diphosphate:4-hydroxybenzoate nonaprenyltransferase | 4-Hydroxybenzoate + Solanesyl diphosphate <=> PPi + H+ + Nonaprenyl-4-hydroxybenzoate | cytosol_0 | 2.5.1.39 | HGD76_18380 | -
L-Tyrosine:2-oxoglutarate aminotransferase | 2-Oxoglutarate + L-Tyrosine <=> L-Glutamate + p-hydroxyphenylpyruvate | cytosol_0 | 2.6.1.1, 2.6.1.5, 2.6.1.57 | (HGD76_06070 or HGD76_12800 or HGD76_14665) or (HGD76_00645 and unknown gene) | -
4 Hydroxyphenylpyruvate oxygen oxidoreductase hydroxylating decarboxylating | O2 + p-hydroxyphenylpyruvate <=> CO2 + Homogentisate | cytosol_0 | 1.13.11.27 | HGD76_01250 or HGD76_01250 | -
all trans octaprenyl diphosphate 4 hydroxybenzoate 3 octaprenyltransferase | 4-Hydroxybenzoate + Farnesylfarnesylgeraniol => PPi + H+ + 3-Octaprenyl-4-hydroxybenzoate | cytosol_0 | 2.5.1.-, 2.5.1.39 | HGD76_18380 | -
3 octaprenyl 4 hydroxybenzoate carboxy lyase | H+ + 3-Octaprenyl-4-hydroxybenzoate => CO2 + 2-Octaprenylphenol | cytosol_0 | 4.1.1.- | HGD76_23175 | -
O-Succinylbenzoate:CoA ligase (AMP-forming) | ATP + CoA + Succinylbenzoate <=> PPi + AMP + H+ + Succinylbenzoyl-CoA | cytosol_0 | 6.2.1.26 | HGD76_01480 | -
4 2 carboxyphenyl 4 oxobutanoyl CoA dehydratase cyclizing | H+ + Succinylbenzoyl-CoA => H2O + 1,4-Dihydroxy-2-naphthoyl-CoA | cytosol_0 | 4.1.3.36 | HGD76_06015 | -
Chorismate hydroxymutase | Chorismate <=> Isochorismate | cytosol_0 | 5.4.4.2, 5.4.99.6 | HGD76_01465 or HGD76_01465 | -
2 succinyl 5 enolpyruvyl 6 hydroxy 3 cyclohexene 1 carboxylate synthase | 2-Oxoglutarate + H+ + Isochorismate => CO2 + 2-Succinyl-5-enolpyruvyl-6-hydroxy-3-cyclohexene-1-carboxylate | cytosol_0 | 2.2.1.9 | HGD76_14120 | -
2-succinyl-6-hydroxy-2,4-cyclohexadiene-1-carboxylate synthase | 2-Succinyl-5-enolpyruvyl-6-hydroxy-3-cyclohexene-1-carboxylate => Pyruvate + SHCHC | cytosol_0 | 4.2.99.20 | HGD76_09815 | -
1R 6R 6 hydroxy 2 succinylcyclohexa 2 4 diene 1 carboxylate hydrolyase 2 succinylbenzoate forming | H2O + Succinylbenzoate <=> SHCHC | cytosol_0 | 4.2.1.113 | HGD76_01475 | -
S adenosyl L methionine 3 all trans octaprenylbenzene 1 2 diol 2 O methyltransferase | 2-Octaprenyl-6-hydroxyphenol + S-Adenosyl-L-methionine => S-Adenosyl-homocysteine + 2-Octaprenyl-6-methoxyphenol + H+ | cytosol_0 | 2.1.1.222 | unknown gene | -
rxn03397_c0 | 2-Octaprenyl-6-methoxy-1,4-benzoquinone + S-Adenosyl-L-methionine => 2-Octaprenyl-3-methyl-6-methoxy-1,4-benzoquinone + S-Adenosyl-homocysteine + H+ | cytosol_0 | 2.1.1.201 | unknown gene | -
2 Octaprenyl 3 methyl 6 methoxy 1 4 benzoquinone NADPH2 oxygen oxidoreductase | O2 + 2-Octaprenyl-3-methyl-6-methoxy-1,4-benzoquinone + H+ + NADPH => 2-Octaprenyl-3-methyl-5-hydroxy-6-methoxy-1,4-benzoquinone + NADP + H2O | cytosol_0 | 1.14.13.- | unknown gene | -
3-demethylubiquinone-9 3-o-methyltransferase | S-Adenosyl-L-methionine + 2-Octaprenyl-3-methyl-5-hydroxy-6-methoxy-1,4-benzoquinone => Ubiquinone-8 + S-Adenosyl-homocysteine + H+ | cytosol_0 | 2.1.1.64 | unknown gene | -

Genes: HGD76_18380, HGD76_09815, HGD76_06070, HGD76_12800, HGD76_14665, HGD76_00645, HGD76_01250, HGD76_23175, HGD76_14120, HGD76_06015, HGD76_01480, HGD76_01465, HGD76_01475